Transport, extracellular in an organism or community that the file does not name
Subsystem of P3_B1 (Mvgnu/glyclact), a genome-scale metabolic model of an organism or community that the file does not name. It holds 29 reactions and 27 genes.
The model file names no subsystems; reactions are grouped by the subsystem or pathway that their identifiers have in BiGG, VMH, KEGG or MetaCyc, so a group may be only a fragment of its pathway.

1. 2 Methylbutanal transport  extracellular
   2 methylbutyraldehyde [cytosol] ⇌ 2 methylbutyraldehyde [extracellular space]

2. L arabinitol transport via passive diffusion
   L Arabinitol [extracellular space] ⇌ L Arabinitol [cytosol]

3. 4 aminobutyrate reversible transport in via proton symport
   4-Aminobutanoate [extracellular space] + H+ [extracellular space] → 4-Aminobutanoate [cytosol] + H+ [cytosol]
   Genes: HABNMBOG_02377

4. Acetaldehyde reversible transport
   Acetaldehyde [extracellular space] ⇌ Acetaldehyde [cytosol]
   Genes: none (spontaneous)

5. N-acetylneuraminate proton symport
   N-Acetylneuraminate [extracellular space] + H+ [extracellular space] → N-Acetylneuraminate [cytosol] + H+ [cytosol]
   Genes: HABNMBOG_02130

6. L arganine reversible transport via proton symport
   L-Arginine [extracellular space] + H+ [extracellular space] → L-Arginine [cytosol] + H+ [cytosol]
   Genes: HABNMBOG_00858

7. D-aspartate transport, extracellular
   D-Aspartate [cytosol] ⇌ D-Aspartate [extracellular space]

8. Biotin uptake
   Biotin [extracellular space] + H+ [extracellular space] → Biotin [cytosol] + H+ [cytosol]
   Genes: HABNMBOG_00164

9. Deoxyribose transport via ABC system
   ATP [cytosol] + Deoxyribose [extracellular space] + H2O [cytosol] → ADP [cytosol] + Deoxyribose [cytosol] + H+ [cytosol] + Phosphate [cytosol]
   Genes: HABNMBOG_00923 and HABNMBOG_01332

10. Iron  II  transport
   Fe2+ [extracellular space] → Fe2+ [cytosol]
   Genes: HABNMBOG_00126 or HABNMBOG_00173 or HABNMBOG_00300 or HABNMBOG_00947 or HABNMBOG_01294 or HABNMBOG_01952

11. Glycoaldehydye reversible transport
   Glycolaldehyde [extracellular space] ⇌ Glycolaldehyde [cytosol]

12. Glycerol transport via channel
   Glycerol [cytosol] ⇌ Glycerol [extracellular space]
   Genes: HABNMBOG_00942 or HABNMBOG_01067 or HABNMBOG_01238

13. Glycine reversible transport via proton symport
   Glycine [extracellular space] + H+ [extracellular space] → Glycine [cytosol] + H+ [cytosol]
   Genes: HABNMBOG_01519 or HABNMBOG_02133

14. Guanine reversible transport via proton symport
   Guanine [extracellular space] + H+ [extracellular space] → Guanine [cytosol] + H+ [cytosol]
   Genes: HABNMBOG_00827

15. Hypoxanthine reversible transport via proton symport
   H+ [extracellular space] + Hypoxanthine [extracellular space] → H+ [cytosol] + Hypoxanthine [cytosol]
   Genes: HABNMBOG_00827

16. Potassium reversible transport  via proton symport
   H+ [extracellular space] + Potassium [extracellular space] → H+ [cytosol] + Potassium [cytosol]
   Genes: HABNMBOG_02319 or HABNMBOG_02320

17. L lysine reversible transport via proton symport
   H+ [extracellular space] + L-Lysine [extracellular space] → H+ [cytosol] + L-Lysine [cytosol]
   Genes: HABNMBOG_00111 or HABNMBOG_01988

18. Maltose transport in via proton symport
   H+ [extracellular space] + Maltose [extracellular space] → H+ [cytosol] + Maltose [cytosol]
   Genes: HABNMBOG_02130

19. D mannose transport in via proton symport
   H+ [extracellular space] + D-Mannose [extracellular space] → H+ [cytosol] + D-Mannose [cytosol]
   Genes: HABNMBOG_02130

20. Sodium proton antiporter  HNA is 11
   H+ [extracellular space] + Sodium [cytosol] → H+ [cytosol] + Sodium [extracellular space]
   Genes: HABNMBOG_01243

21. Ammonia reversible transport
   Ammonium [extracellular space] ⇌ Ammonium [cytosol]
   Genes: HABNMBOG_02502

22. NMN permease
   NMN [extracellular space] → NMN [cytosol]
   Genes: HABNMBOG_01545

23. Phenylacetaldehyde transport  extracellular
   Phenylacetaldehyde [cytosol] ⇌ Phenylacetaldehyde [extracellular space]

24. Heme transport
   Protoheme [extracellular space] ⇌ Protoheme [cytosol]

25. Pantothenate reversible transport via proton symport
   H+ [extracellular space] + (R)-Pantothenate [extracellular space] → H+ [cytosol] + (R)-Pantothenate [cytosol]

26. L proline reversible transport via proton symport
   H+ [extracellular space] + L-Proline [extracellular space] → H+ [cytosol] + L-Proline [cytosol]
   Genes: HABNMBOG_01519

27. Spermidine transport in via proton antiport
   H+ [extracellular space] + Spermidine [cytosol] → H+ [cytosol] + Spermidine [extracellular space]
   Genes: HABNMBOG_00422

28. Sucrose transport in via proton symport
   H+ [extracellular space] + Sucrose [extracellular space] → H+ [cytosol] + Sucrose [cytosol]
   Genes: HABNMBOG_02130

29. D xylose reversible transport
   D-Xylose [extracellular space] ⇌ D-Xylose [cytosol]
   Genes: HABNMBOG_01776

Genes: HABNMBOG_02377, HABNMBOG_02130, HABNMBOG_00858, HABNMBOG_00164, HABNMBOG_00923, HABNMBOG_01332, HABNMBOG_00126, HABNMBOG_00173, HABNMBOG_00300, HABNMBOG_00947, HABNMBOG_01294, HABNMBOG_01952, HABNMBOG_00942, HABNMBOG_01067, HABNMBOG_01238, HABNMBOG_01519, HABNMBOG_02133, HABNMBOG_00827, HABNMBOG_02319, HABNMBOG_02320, HABNMBOG_00111, HABNMBOG_01988, HABNMBOG_01243, HABNMBOG_02502, HABNMBOG_01545, HABNMBOG_00422, HABNMBOG_01776